# Porphyrin metabolism - Yersinia hibernica LC20
KEGG pathway yel00860
Organism: Yersinia hibernica LC20 (Prokaryotes > Bacteria > Enterobacteria > Yersinia)
Projected from a reference pathway through KEGG orthologs, so not all of it need apply to this organism.
Only part of this genome's gene assignments is listed here.
Class: Metabolism > Metabolism of cofactors and vitamins

[Heme biosynthesis, plants and bacteria, glutamate => heme (module M00121, complete in this genome)]
(1) L-Glutamate => L-Glutamyl-tRNA(Glu). tRNA(Glu) + L-Glutamate + ATP <=> L-Glutamyl-tRNA(Glu) + Diphosphate + AMP (R05578, EC 6.1.1.17). Catalysed by glutamyl-tRNA synthetase: LC20_03867.
(2) L-Glutamyl-tRNA(Glu) => (S)-4-Amino-5-oxopentanoate. L-Glutamyl-tRNA(Glu) + NADPH + H+ <=> (S)-4-Amino-5-oxopentanoate + tRNA(Glu) + NADP+ (R04109, EC 1.2.1.70). Catalysed by glutamyl-tRNA reductase: LC20_02395.
(3) (S)-4-Amino-5-oxopentanoate => 5-Aminolevulinate. 5-Aminolevulinate <=> (S)-4-Amino-5-oxopentanoate (R02272, EC 5.4.3.8). Catalysed by glutamate-1-semialdehyde 2,1-aminomutase: hemL (LC20_04429).
(4) 5-Aminolevulinate => Porphobilinogen. 2 5-Aminolevulinate <=> Porphobilinogen + 2 H2O (R00036, EC 4.2.1.24). Catalysed by porphobilinogen synthase: LC20_04969.
(5) Porphobilinogen => Hydroxymethylbilane. 4 Porphobilinogen + H2O <=> Hydroxymethylbilane + 4 Ammonia (R00084, EC 2.5.1.61). Catalysed by hydroxymethylbilane synthase: LC20_05055.
(6) Hydroxymethylbilane => Uroporphyrinogen III. Hydroxymethylbilane <=> Uroporphyrinogen III + H2O (R03165, EC 4.2.1.75). Catalysed by uroporphyrinogen-III synthase: LC20_05056.
(7) Uroporphyrinogen III => Coproporphyrinogen III. Uroporphyrinogen III <=> Coproporphyrinogen III + 4 CO2 (R03197, EC 4.1.1.37). Catalysed by uroporphyrinogen decarboxylase: LC20_04932.
(8) Coproporphyrinogen III => Protoporphyrinogen IX. Coproporphyrinogen III + Oxygen <=> Protoporphyrinogen IX + 2 CO2 + 2 H2O (R03220, EC 1.3.3.3). Catalysed by coproporphyrinogen III oxidase: LC20_03983. Alternatively: Coproporphyrinogen III + 2 S-Adenosyl-L-methionine <=> Protoporphyrinogen IX + 2 CO2 + 2 L-Methionine + 2 5'-Deoxyadenosine (R06895, EC 1.3.98.3). Catalysed by oxygen-independent coproporphyrinogen III oxidase: hemN (LC20_05246).
(9) Protoporphyrinogen IX => Protoporphyrin. Protoporphyrinogen IX + 3 Quinone <=> Protoporphyrin + 3 Hydroquinone (R09489, EC 1.3.5.3). Catalysed by menaquinone-dependent protoporphyrinogen oxidase: LC20_04959.
(10) Protoporphyrin => Heme. Protoporphyrin + Fe2+ <=> Heme + 2 H+ (R00310, EC 4.98.1.1). Catalysed by protoporphyrin/coproporphyrin ferrochelatase: LC20_01453.

[Cobalamin biosynthesis, cobyrinate a,c-diamide => cobalamin (module M00122, complete in this genome)]
(1) Cob(II)yrinate a,c diamide => Adenosyl cobyrinate a,c diamide. 2 ATP + 2 Cob(II)yrinate a,c diamide + [Reduced NADPH---hemoprotein reductase] <=> 2 Triphosphate + 2 Adenosyl cobyrinate a,c diamide + [Oxidized NADPH---hemoprotein reductase] (R12184, EC 2.5.1.17). Catalysed by cob(I)alamin adenosyltransferase: cobO (LC20_00196), cobO (LC20_02603).
(2) Adenosyl cobyrinate a,c diamide => Adenosyl cobyrinate hexaamide. Adenosyl cobyrinate a,c diamide + 4 L-Glutamine + 4 ATP + 4 H2O <=> Adenosyl cobyrinate hexaamide + 4 L-Glutamate + 4 Orthophosphate + 4 ADP (R05225, EC 6.3.5.10). Catalysed by adenosylcobyric acid synthase: LC20_02050.
(3) Adenosyl cobyrinate hexaamide => Adenosyl cobinamide. ATP + Adenosyl cobyrinate hexaamide + (R)-1-Aminopropan-2-ol <=> ADP + Orthophosphate + Adenosyl cobinamide (R07302, EC 6.3.1.10). Catalysed by adenosylcobinamide-phosphate synthase: LC20_02034.
(4) Adenosyl cobinamide => Adenosyl cobinamide phosphate. Adenosyl cobinamide + ATP <=> Adenosyl cobinamide phosphate + ADP (R05221, EC 2.7.1.156). Catalysed by adenosylcobinamide kinase / adenosylcobinamide-phosphate guanylyltransferase: LC20_02051. Alternatively: Adenosyl cobinamide + GTP <=> Adenosyl cobinamide phosphate + GDP (R06558, EC 2.7.1.156). Catalysed by adenosylcobinamide kinase / adenosylcobinamide-phosphate guanylyltransferase: LC20_02051.
* Alternative to steps 3-4: Adenosyl cobyrinate hexaamide => Adenosyl cobinamide phosphate. Adenosyl cobyrinate hexaamide + D-1-Aminopropan-2-ol O-phosphate + ATP <=> Adenosyl cobinamide phosphate + ADP + Orthophosphate (R06529, EC 6.3.1.10). Catalysed by adenosylcobinamide-phosphate synthase: LC20_02034.
(5) Adenosyl cobinamide phosphate => Adenosine-GDP-cobinamide. Adenosyl cobinamide phosphate + GTP <=> Adenosine-GDP-cobinamide + Diphosphate (R05222, EC 2.7.7.62). Catalysed by adenosylcobinamide kinase / adenosylcobinamide-phosphate guanylyltransferase: LC20_02051.
(6) New starting compound: Dimethylbenzimidazole => N1-(5-Phospho-alpha-D-ribosyl)-5,6-dimethylbenzimidazole. Nicotinate D-ribonucleotide + Dimethylbenzimidazole <=> Nicotinate + N1-(5-Phospho-alpha-D-ribosyl)-5,6-dimethylbenzimidazole + H+ (R04148, EC 2.4.2.21). Catalysed by nicotinate-nucleotide--dimethylbenzimidazole phosphoribosyltransferase: cobT (LC20_02055).
(7) N1-(5-Phospho-alpha-D-ribosyl)-5,6-dimethylbenzimidazole => alpha-Ribazole. N1-(5-Phospho-alpha-D-ribosyl)-5,6-dimethylbenzimidazole + H2O <=> alpha-Ribazole + Orthophosphate (R04594, EC 3.1.3.73). Catalysed by alpha-ribazole phosphatase: LC20_02054.
(8) Adenosine-GDP-cobinamide + alpha-Ribazole => Cobamide coenzyme. Cobamide coenzyme + GMP <=> Adenosine-GDP-cobinamide + alpha-Ribazole (R05223, EC 2.7.8.26). Catalysed by adenosylcobinamide-GDP ribazoletransferase: LC20_02053.

[Siroheme biosynthesis, glutamyl-tRNA => siroheme (module M00846, complete in this genome)]
(1) L-Glutamyl-tRNA(Glu) => (S)-4-Amino-5-oxopentanoate. Reaction R04109 (LC20_02395), as in step 2 of module M00121.
(2) (S)-4-Amino-5-oxopentanoate => 5-Aminolevulinate. Reaction R02272 (hemL), as in step 3 of module M00121.
(3) 5-Aminolevulinate => Porphobilinogen. Reaction R00036 (LC20_04969), as in step 4 of module M00121.
(4) Porphobilinogen => Hydroxymethylbilane. Reaction R00084 (LC20_05055), as in step 5 of module M00121.
(5) Hydroxymethylbilane => Uroporphyrinogen III. Reaction R03165 (LC20_05056), as in step 6 of module M00121.
(6) Uroporphyrinogen III => Precorrin 2. 2 S-Adenosyl-L-methionine + Uroporphyrinogen III <=> 2 S-Adenosyl-L-homocysteine + Precorrin 2 (R03194, EC 2.1.1.107). Catalysed by uroporphyrin-III C-methyltransferase / precorrin-2 dehydrogenase / sirohydrochlorin ferrochelatase: cobA (LC20_00284), cobA (LC20_04403); uroporphyrin-III C-methyltransferase: cobA (LC20_00192), cobA (LC20_02016); uroporphyrin-III C-methyltransferase: LC20_05057.
(7) Precorrin 2 => Sirohydrochlorin. Precorrin 2 + NAD+ <=> Sirohydrochlorin + NADH + H+ (R03947, EC 1.3.1.76). Catalysed by uroporphyrin-III C-methyltransferase / precorrin-2 dehydrogenase / sirohydrochlorin ferrochelatase: cobA.
(8) Sirohydrochlorin => Siroheme. Siroheme + 2 H+ <=> Fe2+ + Sirohydrochlorin (R02864, EC 4.99.1.4). Catalysed by uroporphyrin-III C-methyltransferase / precorrin-2 dehydrogenase / sirohydrochlorin ferrochelatase: cobA.

[Cobalamin biosynthesis, anaerobic, uroporphyrinogen III => sirohydrochlorin => cobyrinate a,c-diamide (module M00924, partly present)]
(1) Uroporphyrinogen III => Precorrin 2. Reaction R03194 (cobA, LC20_05057), as in step 6 of module M00846.
(2) Precorrin 2 => Sirohydrochlorin. Reaction R03947 (cobA), as in step 7 of module M00846.
(3) Sirohydrochlorin => Cobalt-sirohydrochlorin. Sirohydrochlorin + Cobalt ion <=> Cobalt-sirohydrochlorin + 2 H+ (R05807, EC 4.99.1.3). Catalysed by sirohydrochlorin cobaltochelatase: LC20_02043.
(4) Cobalt-sirohydrochlorin => Cobalt-factor III. Cobalt-sirohydrochlorin + S-Adenosyl-L-methionine <=> Cobalt-factor III + S-Adenosyl-L-homocysteine (R05808, EC 2.1.1.151). Catalysed by precorrin-2/cobalt-factor-2 C20-methyltransferase: LC20_02044.
(5) Cobalt-factor III => Cobalt-precorrin 4. S-Adenosyl-L-methionine + Cobalt-factor III + Reduced acceptor <=> S-Adenosyl-L-homocysteine + Cobalt-precorrin 4 + Acceptor (R11580, EC 2.1.1.272). Catalysed by precorrin-3B C17-methyltransferase / cobalt-factor III methyltransferase: cobJ (LC20_02041).
(6) Cobalt-precorrin 4 => Cobalt-precorrin 5A. Cobalt-precorrin 4 + S-Adenosyl-L-methionine <=> Cobalt-precorrin 5A + S-Adenosyl-L-homocysteine (R05810, EC 2.1.1.271). Catalysed by precorrin-4/cobalt-precorrin-4 C11-methyltransferase: cbiF (LC20_02039).
(7) Cobalt-precorrin 5A => Cobalt-precorrin 5B. Cobalt-precorrin 5A + H2O <=> Cobalt-precorrin 5B + Acetaldehyde (R07772, EC 3.7.1.12). Catalysed by cobalt-precorrin 5A hydrolase: LC20_02040.
(8) Cobalt-precorrin 5B => Cobalt-precorrin 6. Cobalt-precorrin 5B + S-Adenosyl-L-methionine <=> Cobalt-precorrin 6 + S-Adenosyl-L-homocysteine (R07773, EC 2.1.1.195). Catalysed by cobalt-precorrin-5B (C1)-methyltransferase: cbiD (LC20_02036).
(9) Cobalt-precorrin 6 => Cobalt-dihydro-precorrin 6. Cobalt-precorrin 6 + NADH + H+ <=> Cobalt-dihydro-precorrin 6 + NAD+ (R05812, EC 1.3.1.106). Catalysed by precorrin-6A/cobalt-precorrin-6A reductase: LC20_02042.
(10) Cobalt-dihydro-precorrin 6 => Cobalt-precorrin 7. Cobalt-dihydro-precorrin 6 + S-Adenosyl-L-methionine <=> Cobalt-precorrin 7 + S-Adenosyl-L-homocysteine + CO2 (R07774, EC 2.1.1.196). Catalysed by cobalt-precorrin-6B (C15)-methyltransferase: LC20_02038.
(11) Cobalt-precorrin 7 => Cobalt-precorrin 8. Cobalt-precorrin 7 + S-Adenosyl-L-methionine <=> Cobalt-precorrin 8 + S-Adenosyl-L-homocysteine (R07775, EC 2.1.1.289). Catalysed by cobalt-precorrin-7 (C5)-methyltransferase: LC20_02037.
(12) Cobalt-precorrin 8 <=> Cobyrinate (R05814, EC 5.4.99.60). Catalysed by precorrin-8X/cobalt-precorrin-8 methylmutase: LC20_02035.
(13) Cobyrinate => Cob(II)yrinate a,c diamide. Reaction R05815.

[Cobalamin biosynthesis, aerobic, uroporphyrinogen III => precorrin 2 => cobyrinate a,c-diamide (module M00925, partly present)]
(1) Uroporphyrinogen III => Precorrin 2. Reaction R03194 (cobA, LC20_05057), as in step 6 of module M00846.
(2) Precorrin 2 => Precorrin 3A. S-Adenosyl-L-methionine + Precorrin 2 <=> S-Adenosyl-L-homocysteine + Precorrin 3A + H+ (R03948, EC 2.1.1.130). Catalysed by precorrin-2/cobalt-factor-2 C20-methyltransferase: LC20_02044.
(3) Precorrin 3A => Precorrin 3B. Reaction R05217.
(4) Precorrin 3B => Precorrin 4. S-Adenosyl-L-methionine + Precorrin 3B <=> S-Adenosyl-L-homocysteine + Precorrin 4 (R05180, EC 2.1.1.131). Catalysed by precorrin-3B C17-methyltransferase / cobalt-factor III methyltransferase: cobJ.
(5) Precorrin 4 => Precorrin 5. S-Adenosyl-L-methionine + Precorrin 4 <=> S-Adenosyl-L-homocysteine + Precorrin 5 (R05181, EC 2.1.1.133). Catalysed by precorrin-4/cobalt-precorrin-4 C11-methyltransferase: cbiF.
(6) Precorrin 5 => Precorrin 6X. Reaction R05219.
(7) Precorrin 6X => Precorrin 6Y. Precorrin 6Y + NADP+ <=> Precorrin 6X + NADPH + H+ (R05150, EC 1.3.1.54). Catalysed by precorrin-6A/cobalt-precorrin-6A reductase: LC20_02042.
(8) Precorrin 6Y => Precorrin 8X. Reaction R05149.
(9) Precorrin 8X <=> Hydrogenobyrinate (R05177, EC 5.4.99.61). Catalysed by precorrin-8X/cobalt-precorrin-8 methylmutase: LC20_02035.
(10) Hydrogenobyrinate => Hydrogenobyrinate a,c diamide. Reaction R05224.
(11) Hydrogenobyrinate a,c diamide => Cob(II)yrinate a,c diamide. Reaction R05227.

[Further reactions]
* Coproporphyrin III => Fe-coproporphyrin III. Fe-coproporphyrin III + 2 H+ <=> Coproporphyrin III + Fe2+ (R11329, EC 4.99.1.9). Catalysed by protoporphyrin/coproporphyrin ferrochelatase: LC20_01453.
* Cob(I)yrinate a,c diamide => Adenosyl cobyrinate a,c diamide. Cob(I)yrinate a,c diamide + ATP <=> Adenosyl cobyrinate a,c diamide + Triphosphate (R05220, EC 2.5.1.17). Catalysed by cob(I)alamin adenosyltransferase: cobO.
* Uroporphyrinogen I => Coproporphyrinogen I. Uroporphyrinogen I <=> Coproporphyrinogen I + 4 CO2 (R04972, EC 4.1.1.37). Catalysed by uroporphyrinogen decarboxylase: LC20_04932.
* Fe2+ => Fe3+. Oxygen + 4 Fe2+ + 4 H+ <=> 4 Fe3+ + 2 H2O (R00078, EC 1.16.3.1). Catalysed by bacterioferritin: LC20_00334.
* Heme => Heme O. Heme + H2O + trans,trans-Farnesyl diphosphate <=> Heme O + Diphosphate (R07411, EC 2.5.1.141). Catalysed by heme o synthase: LC20_01375.
* Cob(I)alamin => Cobamide coenzyme. ATP + Cob(I)alamin <=> Triphosphate + Cobamide coenzyme (R01492, EC 2.5.1.17). Catalysed by cob(I)alamin adenosyltransferase: cobO.
* L-Threonine => L-Threonine O-3-phosphate. L-Threonine + ATP <=> L-Threonine O-3-phosphate + ADP (R06531, EC 2.7.1.177). Catalysed by L-threonine kinase: LC20_00186, LC20_02014.
* L-Threonine O-3-phosphate => D-1-Aminopropan-2-ol O-phosphate. L-Threonine O-3-phosphate <=> D-1-Aminopropan-2-ol O-phosphate + CO2 (R06530, EC 4.1.1.81). Catalysed by threonine-phosphate decarboxylase: LC20_02015.
* Cobinamide => Adenosyl cobinamide. ATP + Cobinamide <=> Triphosphate + Adenosyl cobinamide (R07268, EC 2.5.1.17). Catalysed by cob(I)alamin adenosyltransferase: cobO.

[Modules complete in this genome]
* Heme biosynthesis, plants and bacteria, glutamate => heme (M00121)
* Cobalamin biosynthesis, cobyrinate a,c-diamide => cobalamin (M00122)
* Siroheme biosynthesis, glutamyl-tRNA => siroheme (M00846)
